ABC transporters - Bacillus sp. H15-1
KEGG pathway bach02010
Organism: Bacillus sp. H15-1 (Prokaryotes > Bacteria > Bacilli > Bacillus)
Projected from a reference pathway through KEGG orthologs, so not all of it need apply to this organism.
Only part of this genome's gene assignments is listed here.
Class: Environmental Information Processing > Membrane transport

The ATP-binding cassette (ABC) transporters form one of the largest known protein families, and are widespread in bacteria, archaea, and eukaryotes. They couple ATP hydrolysis to active transport of a wide variety of substrates such as ions, sugars, lipids, sterols, peptides, proteins, and drugs. The structure of a prokaryotic ABC transporter usually consists of three components; typically two integral membrane proteins each having six transmembrane segments, two peripheral proteins that bind and hydrolyze ATP, and a periplasmic (or lipoprotein) substrate-binding protein. Many of the genes for the three components form operons as in fact observed in many bacterial and archaeal genomes. On the other hand, in a typical eukaryotic ABC transporter, the membrane spanning protein and the ATP-binding protein are fused, forming a multi-domain protein with the membrane-spanning domain (MSD) and the nucleotide-binding domain (NBD).

Interactions and regulation (reference wiring, genes placed by orthology):
Key: -> activation, -| inhibition, => induced expression, =| repressed expression, --- binding, -+- dissociation, ..> indirect effect, -/- lost interaction, ... state change.
Teichoic acid is linked to BSZ43_18800 [tagG] (relation type not given)
Betaine/Choline/L-Proline is linked to BSZ43_12980 [proX] (relation type not given)
Galactose oligosaccharide/Cyclomaltodextrin/Maltodextrin is linked to BSZ43_21060 [ganP] (relation type not given)
AI-2/D-Ribose/D-Xylose is linked to rbsC (relation type not given)

Genes:
BSZ43_12980: glycine/betaine ABC transporter [K02002]
BSZ43_18800: Teichoic acid translocation permease TagG [K09692]
rbsC (BSZ43_18940): ribose transport system permease protein [K10440]
BSZ43_21060: sugar ABC transporter permease [K15771]
BSZ43_01140: multidrug ABC transporter permease [K18104; EC 7.6.2.2]
BSZ43_01625: lantibiotic ABC transporter ATP-binding protein [K20490]
BSZ43_12555: ABC transporter ATP-binding protein [K20490]
